Reactions with no subsystem in Gardnerella vaginalis
Subsystem of 2702.453 (emmamglass/bacterialvaginosis_interactions), a genome-scale metabolic model of Gardnerella vaginalis. It holds 90 reactions and 39 genes.
Identifiers like gva:HMPREF0424_0913 are KEGG genes, often of other species, which seem to stand in for this genome's matching genes.

1. Atp:L-Selenomethione S-Adenosyltransferase, EC 2.5.1.6
   Selenomethionine + H2O + ATP ⇌ Se-Adenosylselenomethionine + Phosphate + PPi + H+  (cytosol)
   Genes: gva:HMPREF0424_0913 or geq:CG018_04705

2. Cyanoglycoside glucohydrolase, EC 3.2.1.21
   Cyanoglycoside + H2O ⇌ Cyanohydrin + D-Glucose  (cytosol)
   Genes: noa:BKM31_32915

3. Alpha-Amylase, Amy3, Putative / 1,4-Alpha-D-Glucan Glucanohydrolase, Putative, EC 3.2.1.1
   Starch ⇌ Dextrin  (cytosol)
   Genes: gva:HMPREF0424_1294 or gva:HMPREF0424_0609

4. biotin carboxylase, EC 6.3.4.14
   H2CO3 + Holo-[carboxylase] + ATP ⇌ Carboxybiotin-carboxyl-carrier protein + ADP + Phosphate + H+  (cytosol)
   Genes: gva:HMPREF0424_1199

5. tRNA-guanine:queuine tRNA-ribosyltransferase, EC 2.4.2.29
   Base Q + tRNA guanine ⇌ tRNA queuine + Guanine  (cytosol)
   Genes: gva:HMPREF0424_1343

6. precorrin-6Y C5,15-methyltransferase (decarboxylating), EC 2.1.1.132
   Cobalt-precorrin 6B + 2 S-Adenosyl-L-methionine ⇌ Cobalt-precorrin 8 + CO2 + 2 S-Adenosyl-homocysteine + H+  (cytosol)
   Genes: lmh:LMHCC_1455

7. CTP:tRNA cytidylyltransferase, EC 2.7.7.72
   CTP + tRNA with a 3' cytidine ⇌ tRNA with a 3' CC + PPi + H+  (cytosol)
   Genes: chu:CHU_2535

8. ATP:tRNA adenylyltransferase, EC 2.7.7.72
   tRNA with a 3' CC + ATP ⇌ tRNA with a 3' CCA end + PPi + H+  (cytosol)
   Genes: chu:CHU_2535

9. Glucose 6-Phosphate Dehydrogenase (G6P-A), EC 1.1.1.49
   NADP + 6-O-phosphonato-alpha-D-glucopyranose ⇌ NADPH + H+ + 6-phospho-D-glucono-1-5-lactone  (cytosol)
   Genes: gva:HMPREF0424_0185

10. N-Acetylmuramoyl-Ala amidohydrolase, EC 3.5.1.28
   N-Acetylmuramoyl-Ala + H2O ⇌ N-Acetyl-D-muramoate + L-Alanine  (cytosol)
   Genes: aur:HMPREF9243_1865 or lbh:Lbuc_2119 or cth:Cthe_0605 or capr:EQM14_14695 or kzo:NCTC404_02059

11. aminopeptidase (ala-gln)
   L-ala-L-gln + H2O ⇌ L-Alanine + L-Glutamine  (cytosol)

12. Ornithine Ketoacid Aminotransferase, EC 2.6.1.13
   Pyruvate + Ornithine ⇌ L-Alanine + L-Glutamate5-semialdehyde  (cytosol)

13. Protein biosynthesis
   0.05 L-Histidine + 0.05 L-Tryptophan + 0.5 L-Alanine + 0.25 L-Arginine + 0.5 L-Asparagine + 0.5 L-Aspartate + 0.05 L-Cysteine + 0.25 L-Glutamine + 0.5 L-Glutamate + 0.5 Glycine + 0.5 L-Isoleucine + 0.5 L-Leucine + 0.5 L-Lysine + 0.25 L-Methionine + 0.5 L-Phenylalanine + 0.25 L-Proline + 0.5 L-Serine + 0.5 L-Threonine + 0.25 L-Tyrosine + 0.5 L-Valine + H2O + 20 ATP → Protein biosynthesis + 20 ADP + 20 Phosphate  (cytosol)

14. Biomass Reaction
   0.4 Protein biosynthesis + 0.15 RNA transcription + 0.05 DNA replication + 0.05 Lipid + 0.2 Cell Wall polymer + 0.2 Cofactor Pool + 20 H2O + 20 ATP → Biomass + 20 ADP + 20 Phosphate  (cytosol)

15. aminopeptidase (ala-leu)
   L-ala-L-leu + H2O ⇌ L-Alanine + L-Leucine  (cytosol)

16. aminopeptidase (ala-his)
   L-ala-L-his + H2O ⇌ L-Alanine + L-Histidine  (cytosol)

17. aminopeptidase (met-ala)
   L-met-L-ala + H2O ⇌ L-Alanine + L-Methionine  (cytosol)

18. Ornithine Ketoacid Aminotransferase, EC 2.6.1.13
   Glyoxalate + Ornithine ⇌ Glycine + L-Glutamate5-semialdehyde  (cytosol)

19. Threonine dehydrogenase
   H2O + NAD + L-Threonine ⇌ NADH + Acetate + Glycine + 2 H+  (cytosol)

20. O3-Acetyl-L-serine acetate-lyase (adding hydrogen sulfide), EC 2.5.1.47, 2.5.1.49
   H2S2O3 + O-Acetyl-L-serine + trdrd ⇌ Sulfite + L-Cysteine + Acetate + H+ + trdox  (cytosol)
   Genes: gva:HMPREF0424_0549 or pfla:Pflav_073950 or gva:HMPREF0424_0640

21. Citrate Oxaloacetate-Lyase (Forming Acetate From The Pro-S Carboxymethyl Group Of Citrate), EC 4.1.3.6
   Citrate ⇌ Acetate + Oxaloacetate  (cytosol)

22. Hydrogen Sulfide Nadp Oxidoreductase
   3 H2O + NADP + H2S ⇌ NADPH + 5 H+ + Sulfite  (cytosol)

23. NADPH:CoA-glutathione oxidoreductase, EC 1.8.1.10
   2 L-Cysteine + NADP ⇌ L-Cystine + NADPH + H+  (cytosol)

24. Threonine dehydrogenase
   Acetyl-CoA + Glycine + H2 → CoA + L-Threonine  (cytosol)

25. ATP:adenylylsulfate 3'-phosphotransferase, EC 2.7.1.25
   Adenylylselenate + ATP ⇌ 3'-Phosphoadenylylselenate + ADP + H+  (cytosol)
   Genes: bsym:CIT39_26695 or azt:TSH58p_03810 or gak:X907_0578 or abq:ABAZ39_06030

26. dTDPglucose 4-epimerase, EC 5.1.3.2
   dTDPglucose ⇌ dTDP-galactose  (cytosol)
   Genes: gva:HMPREF0424_1119

27. Os03g0599800 protein, EC 5.4.99.30
   UDP-L-arabinofuranose ⇌ UDP-L-arabinose  (cytosol)
   Genes: gva:HMPREF0424_1179 or lacy:A4V08_23345

28. Pled, EC 2.7.7.65
   2 GTP ⇌ cdiGMP + 2 PPi + 2 H+  (cytosol)
   Genes: mbu:Mbur_1899 or dto:TOL2_C38020 or ccro:CMC5_067180 or pcay:FRD00_28285

29. Monocarboxylic acid amide amidohydrolase, EC 3.5.1.4
   Monocarboxylic acid amide + H2O ⇌ Carboxylic acid + NH3  (cytosol)
   Genes: vei:Veis_0353 or lagg:B0E33_10030

30. 4-(phosphonooxy)threonine:NAD oxidoreductase, EC 1.1.1.262
   NAD + 4-(Phosphonooxy)-threonine → NADH + CO2 + 3-Amino-2-oxopropyl phosphate  (cytosol)
   Genes: rhj:HZY79_12550

31. R05617_c
   14 Farnesylfarnesylgeraniol + 37 1-4-Dihydroxy-2-naphthoate ⇌ 47 2dmmq7 + 27 CO2 + 14 PPi + 135 H+  (cytosol)
   Genes: gva:HMPREF0424_0615

32. ATP:N-acetyl-D-glucosamine 1-phosphotransferase, EC 2.7.1.162
   ATP + N-Acetyl-beta-D-glucosamine ⇌ 2-acetamido-2-deoxy-1-O-phosphonato-alpha-D-glucopyranose + ADP + H+  (cytosol)
   Genes: mro:MROS_1678

33. Fructokinase, EC 2.7.1.1, 2.7.1.4
   ATP + D-Fructose ⇌ ADP + H+ + D-fructose-6-phosphate  (cytosol)
   Genes: gva:HMPREF0424_0462

34. (S)-2-Acetolactate pyruvate-lyase (carboxylating), EC 2.2.1.6
   2-Hydroxyethyl-ThPP + Pyruvate ⇌ (2S)-2-hydroxy-2-methyl-3-oxobutanoate + TPP  (cytosol)
   Genes: gva:HMPREF0424_1043

35. (S)-2-Aceto-2-hydroxybutanoate pyruvate-lyase (carboxylating), EC 2.2.1.6
   2-Oxobutyrate + 2-Hydroxyethyl-ThPP ⇌ 2-Aceto-2-hydroxybutanoate + TPP  (cytosol)
   Genes: gva:HMPREF0424_1043

36. 2-Acetolactate pyruvate-lyase (carboxylating), EC 2.2.1.6
   Pyruvate + 2-Hydroxyethyl-ThPP ⇌ TPP + ALCTT  (cytosol)
   Genes: gva:HMPREF0424_1043

37. Decaprenyl diphosphate synthase
   7 Isopentenyldiphosphate + Farnesyldiphosphate ⇌ (E,E,E,E,E,E,E,Z,Z) Decaprenyl diphosphate + 7 PPi + 7 H+  (cytosol)

38. undecaprenyl-diphosphate synthase
   (E,E,E,E,E,E,E,Z,Z) Decaprenyl diphosphate + Isopentenyldiphosphate ⇌ PPi + H+ + Bactoprenyl diphosphate  (cytosol)

39. UTP:Sedoheptulose 7-phosphate 1-phosphotransferase, EC 2.7.1.11
   UTP + Sedoheptulose7-phosphate ⇌ UDP + H+ + Sedoheptulose 1,7-bisphosphate  (cytosol)

40. CTP:Sedoheptulose 7-phosphate 1-phosphotransferase, EC 2.7.1.11
   CTP + Sedoheptulose7-phosphate ⇌ H+ + CDP + Sedoheptulose 1,7-bisphosphate  (cytosol)

41. protoporphyrinogen oxidase anaerobic
   ProtoporphyrinogenIX ⇌ 6 H+ + Protoporphyrin  (cytosol)

42. Protoporphyrinogen oxidase, EC 1.3.3.4
   3 O2 + 6 H+ + ProtoporphyrinogenIX ⇌ 6 H2O + Protoporphyrin  (cytosol)

43. Peptidoglycan synthesis
   Undecaprenyl-diphospho-N-acetylmuramoyl-(N-acetylglucosamine)-L-alanyl-gamma-D-glutamyl-L-lysyl-D-alanyl-D-alanine + Undecaprenyl-diphospho-N-acetylmuramoyl--N-acetylglucosamine-L-ala-D-glu-meso-2-6-diaminopimeloyl-D-ala-D-ala + 4 ATP + H2O → generic peptidoglycan (mass) + Bactoprenyl diphosphate + 0.5 D-Alanine + 4 ADP + 4 Phosphate  (cytosol)

44. UDP-N-acetylmuramoyl-L-alanyl-D-gamma-glutamyl-meso-2,6-diaminopimelate-D-alanine L,D-carboxypeptidase
   UDP-N-acetylmuramoyl-L-alanyl-D-gamma-glutamyl-meso-2,6-diaminopimelate-D-alanine + H2O ⇌ D-Alanine + UDP-N-acetylmuramoyl-L-alanyl-D-gamma-glutamyl-meso-2-6-diaminopimelate  (cytosol)

45. Gram positive cell wall biosynthesis
   0.05 Teichoic acid + 1.5 generic peptidoglycan (mass) → Cell Wall polymer  (cytosol)

46. Phosphatidylglycerol synthase (n-C16:0), EC 2.7.8.5
   CDP-1,2-dihexadecanoylglycerol + Glycerol-3-phosphate ⇌ Phosphatidylglycerophosphate dihexadecanoyl + CMP  (cytosol)

47. Lipid composition
   0.005 Phosphatidylglycerophosphate ditetradecanoyl + 0.005 Phosphatidylglycerophosphate dihexadecanoyl + 0.005 Phosphatidylglycerol dioctadecanoyl + 0.005 Diglucosyl-1,2 dipalmitoylglycerol + 0.005 Diglucosyl-1,2 dimyristoylglycerol + 0.005 Monoglucosyl-1,2 dipalmitoylglycerol + 0.005 Monoglucosyl-1,2 dimyristoylglycerol → Lipid  (cytosol)

48. Nicotinate Nucleotide Pyrophosphate Phosphoribosyltransferase Carboxylating
   3 Quinolinate + H+ + 5 PRPP → 6 PPi + 13 CO + 3 Nicotinate ribonucleotide  (cytosol)

49. Pyruvate Oxidase (2)
   H2O + 1.5 O2 + Phosphate + Pyruvate + H+ ⇌ CO2 + 2 H2O2 + Acetylphosphate  (cytosol)

50. Myristicoyl-CoA desaturase (n-C14:0CoA -> n-C14:1CoA)
   Myristoyl-CoA + NADPH + O2 + 2 H+ ⇌ Tetradecenoyl-CoA + 2 H2O + NADP  (cytosol)

51. Fatty acid oxidation (double bond on odd num. carbon), peroxisomal
   6 H2O + 6 NAD + 5 O2 + 6 CoA + Tetradecenoyl-CoA ⇌ 6 NADH + 7 Acetyl-CoA + 5 H2O2 + 7 H+  (cytosol)

52. Cofactor Pool
   0.005 ABEE + 0.005 Mn2+ + 0.005 Na+ + 0.005 Ca2+ + 0.005 Fe2+ + 0.005 K+ + 0.005 BIOT + 0.005 PAN + 0.005 Pyridoxol + 0.005 Folate + 0.005 Nicotinamide + 0.005 Riboflavin + 0.005 Thiamin + 0.005 Co2+ + 0.005 Mg + 0.005 Cl- + 0.005 Acetyl-CoA + 0.0005 CoA + 0.0005 FAD + 0.005 NAD + 0.005 NADH + 0.005 NADP + 0.005 NADPH + 0.005 ATP + 0.005 ADP + 0.5 Phosphate + 0.005 PPi + 0.005 GTP + 0.005 GDP → Cofactor Pool  (cytosol)

53. fatty acid oxidation (tetradecansoyl-CoA), peroxisomal
   3 H2O + 3 NAD + 3 O2 + 3 CoA + Lignoceroyl-CoA ⇌ 3 NADH + 3 Acetyl-CoA + 3 H2O2 + 3 H+ + strcoa  (cytosol)

54. stearoyl-1-acylglycerol-3-phosphate O-acyltransferase, EC 2.3.1.51
   strcoa + 1-octadecanoyl-sn-glycerol 3-phosphate + H+ ⇌ CoA + 1,2-dioctadecanoyl-sn-glycerol 3-phosphate  (cytosol)

55. cardiolipin hydrolase (periplasm, n-C18:0)
   cardiolipin tetraoctadecanoyl + H2O ⇌ 1,2-dioctadecanoyl-sn-glycerol 3-phosphate + Phosphatidylglycerol dioctadecanoyl  (cytosol)

56. cardiolipin synthase (periplasmic, n-C18:0)
   2 Phosphatidylglycerol dioctadecanoyl ⇌ Glycerol + cardiolipin tetraoctadecanoyl  (cytosol)

57. CDP-Diacylglycerol pyrophostatase (n-C14:0), EC 3.6.1.26
   CDP-1,2-ditetradecanoylglycerol + H2O ⇌ 1,2-ditetradecanoyl-sn-glycerol 3-phosphate + CMP + H+  (cytosol)

58. diacylglycerol kinase (n-C14:0), EC 2.7.1.107
   1,2-Diacyl-sn-glycerol ditetradecanoyl + ATP ⇌ ADP + 1,2-ditetradecanoyl-sn-glycerol 3-phosphate  (cytosol)

59. myristoyl-1-acylglycerol-3-phosphate O-acyltransferase, EC 2.3.1.51
   1-tetradecanoyl-sn-glycerol 3-phosphate + H+ + Myristoyl-CoA ⇌ CoA + 1,2-ditetradecanoyl-sn-glycerol 3-phosphate  (cytosol)

60. Biotin synthase
   Dethiobiotin + H2O + ATP + 2 NAD + H2S → 2 NADH + PPi + AMP + 3 H+ + BIOT  (cytosol)

61. diacylglycerol kinase (n-C16:0), EC 2.7.1.107
   1,2-Diacyl-sn-glycerol dihexadecanoyl + ATP ⇌ ADP + 1,2-dihexadecanoyl-sn-glycerol 3-phosphate  (cytosol)

62. palmitoyl-1-acylglycerol-3-phosphate O-acyltransferase, EC 2.3.1.51
   1-hexadecanoyl-sn-glycerol 3-phosphate + Palmitoyl-CoA ⇌ 1,2-dihexadecanoyl-sn-glycerol 3-phosphate + CoA  (cytosol)

63. CDP-Diacylglycerol pyrophostatase (n-C16:0), EC 3.6.1.26
   CDP-1,2-dihexadecanoylglycerol + H2O ⇌ CMP + H+ + 1,2-dihexadecanoyl-sn-glycerol 3-phosphate  (cytosol)

64. Glycerol-3-Phosphate: Acyl-Coa Acyltransferase (16:0), EC 2.3.1.15
   H+ + Glycerol-3-phosphate + Palmitoyl-CoA ⇌ CoA + 1-hexadecanoyl-sn-glycerol 3-phosphate  (cytosol)

65. Phosphatidylglycerol synthase (n-C14:0), EC 2.7.8.5
   Glycerol-3-phosphate + CDP-1,2-ditetradecanoylglycerol ⇌ Phosphatidylglycerophosphate ditetradecanoyl + CMP  (cytosol)

66. palmitoyl-UDP-glucosyltransferase (monoglucosyl)
   UDP-glucose + 1,2-Diacyl-sn-glycerol dihexadecanoyl ⇌ Monoglucosyl-1,2 dipalmitoylglycerol + UDP  (cytosol)

67. palmitoyl-UDP-glucosyltransferase (diglucosyl)
   UDP-glucose + Monoglucosyl-1,2 dipalmitoylglycerol ⇌ Diglucosyl-1,2 dipalmitoylglycerol + UDP  (cytosol)

68. myristoyl-UDP-glucosyltransferase (monoglucosyl)
   UDP-glucose + 1,2-Diacyl-sn-glycerol ditetradecanoyl ⇌ Monoglucosyl-1,2 dimyristoylglycerol + UDP  (cytosol)

69. myristoyl-UDP-glucosyltransferase (diglucosyl)
   UDP-glucose + Monoglucosyl-1,2 dimyristoylglycerol ⇌ Diglucosyl-1,2 dimyristoylglycerol + UDP  (cytosol)

70. acyl carrier protein synthase, mitochondrial
   H2O + CoA → Adenosine 3-5-bisphosphate + 2 H+ + Phosphopantetheine  (cytosol)

71. 3'(2'),5'-BISPHOSPHATE-NUCLEOTIDASE-RXN, EC 3.1.3.7
   H2O + Adenosine 3-5-bisphosphate → Phosphate + AMP  (cytosol)
   Genes: dal:Dalk_2742 or kst:KSMBR1_2007 or gva:HMPREF0424_0442

72. RNA transcription
   0.5 CTP + 0.5 UTP + 2 ATP + 0.5 GTP + H2O → RNA transcription + 2 ADP + 2 Phosphate + PPi  (cytosol)

73. Hydrogen-sulfide:ferredoxin oxidoreductase, EC 1.8.7.1
   3 H2O + Selenide + 6 Oxidizedferredoxin ⇌ 7 H+ + Selenite + 6 Reducedferredoxin  (cytosol)

74. Hydrogen selenide:NADP+ oxidoreductase, EC 1.8.1.2
   3 H2O + 3 NADPH + Selenide ⇌ 3 NADP + 10 H+ + Selenite  (cytosol)

75. UDP-N-acetylmuramate:L-alanyl-gamma-D-glutamyl-meso-diaminopimelate-D-alanine ligase
   L-alanine-D-glutamate-meso-2,6-diaminoheptanedioate-D-alanine + ATP + UDP-MurNAc ⇌ UDP-N-acetylmuramoyl-L-alanyl-D-gamma-glutamyl-meso-2,6-diaminopimelate-D-alanine + ADP + Phosphate + H+  (cytosol)

76. 5',5'''-P-1,P-4-tetraphosphate phosphorylase
   ADP + GTP + H+ ⇌ H2O + Phosphate + AppppA  (cytosol)

77. aminopeptidase (pro-gly), EC 3.4.11.2
   L-Prolinylglycine + H2O → Glycine + 2 H+ + L-Proline  (cytosol)

78. fatty-acid--CoA ligase (n-C24:0), peroxisomal
   ATP + CoA + tetracosanoate → Lignoceroyl-CoA + PPi + AMP + H+  (cytosol)

79. Methenyltetrahydrofolate cyclohydrolase, EC 3.5.4.9
   H2O + 5-Methyltetrahydrofolate → 4 H+ + 10-Formyltetrahydrofolate  (cytosol)

80. Pyridoxal 5'-Phosphate Synthase (Glutamine Hydrolyzing), EC 4.3.3.6
   NH3 + ribose-5-phosphate + Glyceraldehyde3-phosphate → 4 H2O + Phosphate + Pyridoxal phosphate + H+  (cytosol)

81. (E)-Octaprenyl-Diphosphate:Isopentenyl-Diphosphate Octaprenyltranstransferase, EC 2.5.1.-, 2.5.1.84, 2.5.1.85
   Isopentenyldiphosphate + Farnesylfarnesylgeraniol → Solanesyl diphosphate + PPi + H+  (cytosol)

82. OPPSYN-RXN, EC 2.5.1.-
   Solanesyl diphosphate + Isopentenyldiphosphate → (2E,6E,10E,14E,18E,22E,26E,30E,34E)-3,7,11,15,19,23,27,31,35,39-decamethyltetraconta-2,6,10,14,18,22,26,30,34,38-decaen-1-yl diphosphate + PPi + H+  (cytosol)

83. undecaprenyl-diphosphate synthase
   Isopentenyldiphosphate + (2E,6E,10E,14E,18E,22E,26E,30E,34E)-3,7,11,15,19,23,27,31,35,39-decamethyltetraconta-2,6,10,14,18,22,26,30,34,38-decaen-1-yl diphosphate → PPi + H+ + Bactoprenyl diphosphate  (cytosol)

84. L-Aspartate:ammonia ligase (ADP-forming), EC 6.3.1.4
   ATP + NH3 + L-Aspartate → L-Asparagine + ADP + Phosphate + H+  (cytosol)

85. myristoyl-glycerol-3-phosphate O-acyltransferase, EC 2.3.1.15
   Glycerol-3-phosphate + Myristoyl-CoA ⇌ CoA + 1-tetradecanoyl-sn-glycerol 3-phosphate  (cytosol)

86. DNA replication
   dATP + 0.5 dCTP + TTP + 0.5 dGTP + 4 ATP + H2O → DNA replication + 4 ADP + 4 Phosphate + PPi  (cytosol)

87. Sodium Pump, EC 3.6.3.9, 7.2.2.l
   H2O [extracellular] + ATP [cytosol] + 2 K+ [extracellular] + 3 Na+ [extracellular] ⇌ ADP [cytosol] + Phosphate [cytosol] + H+ [cytosol] + 2 K+ [cytosol] + 3 Na+ [cytosol]

88. Teichoic acid biosynthesis
   N-Acetyl-beta-D-mannosaminyl-1,4-N-acetyl-D- glucosaminyldiphosphoundecaprenol + CDPglycerol → CMP + Teichoic acid  (cytosol)

89. rxn41785_c, EC 1.17.1.11
   2 Oxidized-ferredoxins + NAD + 2 Formate ⇌ 2 Reduced-ferredoxins + NADH + 2 CO2 + H+  (cytosol)

90. rxn41598_c, EC 1.18.6.2
   40 H2O + 40 ATP + N2 + 12 Reduced-ferredoxins ⇌ 40 ADP + 40 Phosphate + 2 NH3 + 26 H+ + 3 H2 + 12 Oxidized-ferredoxins  (cytosol)

Genes: gva:HMPREF0424_0913, geq:CG018_04705, noa:BKM31_32915, gva:HMPREF0424_1294, gva:HMPREF0424_0609, gva:HMPREF0424_1199, gva:HMPREF0424_1343, lmh:LMHCC_1455, chu:CHU_2535, gva:HMPREF0424_0185, aur:HMPREF9243_1865, lbh:Lbuc_2119, cth:Cthe_0605, capr:EQM14_14695, kzo:NCTC404_02059, bsym:CIT39_26695, azt:TSH58p_03810, gak:X907_0578, abq:ABAZ39_06030, gva:HMPREF0424_1119, gva:HMPREF0424_1179, lacy:A4V08_23345, mbu:Mbur_1899, dto:TOL2_C38020, ccro:CMC5_067180, pcay:FRD00_28285, gva:HMPREF0424_0549, pfla:Pflav_073950, gva:HMPREF0424_0640, vei:Veis_0353, lagg:B0E33_10030, dal:Dalk_2742, kst:KSMBR1_2007, gva:HMPREF0424_0442, rhj:HZY79_12550, gva:HMPREF0424_0615, mro:MROS_1678, gva:HMPREF0424_0462, gva:HMPREF0424_1043